Pentose phosphate pathway in Micrococcus luteus SK58
Subsystem of AGORA2 Micrococcus luteus SK58, a genome-scale metabolic model of Micrococcus luteus SK58, version 2.01. It holds 17 reactions and 12 genes.
Reactions are grouped by the subsystem they have in other AGORA2 strains.

1. arabinose isomerase, EC 5.3.1.3
   D-Arabinose <=> D-ribulose  (cytoplasm)

2. D-Ribulokinase, EC 2.7.1.47
   ATP + D-ribulose => ADP + H+ + D-ribulose 5-phosphate(2-)  (cytoplasm)

3. Ribulose 5-Phosphate 3-Epimerase, EC 5.1.3.1
   D-ribulose 5-phosphate(2-) <=> D-xylulose 5-phosphate(2-)  (cytoplasm)
   Genes: HMPREF0569_RS05005
   KEGG R01529; MetaNetX MNXR104083

4. Transketolase, EC 2.2.1.1
   alpha-D-Ribose 5-phosphate + D-xylulose 5-phosphate(2-) <=> Glyceraldehyde 3-phosphate + Sedoheptulose 7-phosphate  (cytoplasm)
   Genes: 596312.3.896_42.peg
   MetaNetX MNXR104868

5. 2-Deoxy-D-ribose-5-phosphate acetaldehyde-lyase, EC 4.1.2.4
   2-deoxy-D-ribose 5-phosphate(2-) <=> Acetaldehyde + Glyceraldehyde 3-phosphate  (cytoplasm)
   Genes: HMPREF0569_RS01770
   MetaNetX MNXR50871

6. Transaldolase, EC 2.2.1.2
   Glyceraldehyde 3-phosphate + Sedoheptulose 7-phosphate <=> D-Erythrose 4-phosphate + D-Fructose 6-phosphate  (cytoplasm)
   Genes: 596312.3.897_41.peg
   KEGG R01827; MetaNetX MNXR104715

7. Sedoheptulose 1,7-bisphosphate D-glyceraldehyde-3-phosphate-lyase, EC 4.1.2.13
   Sedoheptulose 1,7-bisphosphate <=> Dihydroxyacetone phosphate + D-Erythrose 4-phosphate  (cytoplasm)
   Genes: HMPREF0569_RS05965 or HMPREF0569_RS01615
   MetaNetX MNXR2186

8. Transketolase, EC 2.2.1.1
   D-Erythrose 4-phosphate + D-xylulose 5-phosphate(2-) <=> D-Fructose 6-phosphate + Glyceraldehyde 3-phosphate  (cytoplasm)
   Genes: 596312.3.896_42.peg
   KEGG R01830; MetaNetX MNXR104869

9. ATPSedoheptulose 7-phosphate 1-phosphotransferase, EC 2.7.1.11
   ATP + Sedoheptulose 7-phosphate => ADP + H+ + Sedoheptulose 1,7-bisphosphate  (cytoplasm)
   Genes: HMPREF0569_RS02690
   MetaNetX MNXR4174

10. Ribose-5-Phosphate Isomerase, EC 5.3.1.6
   alpha-D-Ribose 5-phosphate <=> D-ribulose 5-phosphate(2-)  (cytoplasm)
   Genes: 596312.3.1086_40.peg
   MetaNetX MNXR104084

11. beta-D-Glucose-6-phosphateNADP+ 1-oxoreductase, EC 1.1.1.49
   beta-D-glucose 6-phosphate + NADP+ <=> 6-phospho-D-glucono-1,5-lactone + H+ + NADPH  (cytoplasm)
   Genes: 596312.3.899_46.peg
   MetaNetX MNXR2456

12. glucose 6-phosphate dehydrogenase
   D-Glucose 6-phosphate + NADP+ => 6-phospho-D-glucono-1,5-lactone + H+ + NADPH  (cytoplasm)
   Genes: 596312.3.899_46.peg

13. Phosphogluconate Dehydrogenase, EC 1.1.1.351, 1.1.1.44
   6-Phospho-D-gluconate + NADP+ => CO2 + NADPH + D-ribulose 5-phosphate(2-)  (cytoplasm)
   Genes: 596312.3.1519_18.peg
   Rhea 10119; KEGG R01528; MetaNetX MNXR100389

14. phosphogluconate dehydrogenase, NAD-dependent
   6-Phospho-D-gluconate + NAD+ => CO2 + NADH + D-ribulose 5-phosphate(2-)  (cytoplasm)
   Genes: HMPREF0569_RS07850
   MetaNetX MNXR22552

15. Ribokinase, EC 2.7.1.15
   ATP + D-ribose => ADP + H+ + alpha-D-Ribose 5-phosphate  (cytoplasm)
   MetaNetX MNXR103431

16. Phosphoribosylpyrophosphate Synthetase, EC 2.7.6.1
   ATP + alpha-D-Ribose 5-phosphate <=> AMP + H+ + 5-Phospho-alpha-D-ribose 1-diphosphate  (cytoplasm)
   Genes: HMPREF0569_RS01935
   MetaNetX MNXR103215

17. Xylulokinase, EC 2.7.1.17
   ATP + D-xylulose => ADP + H+ + D-xylulose 5-phosphate(2-)  (cytoplasm)
   KEGG R01639; MetaNetX MNXR105255

Genes: HMPREF0569_RS01770, HMPREF0569_RS05965, HMPREF0569_RS01615, 596312.3.899_46.peg, 596312.3.1519_18.peg, HMPREF0569_RS07850, HMPREF0569_RS02690, HMPREF0569_RS01935, HMPREF0569_RS05005, 596312.3.1086_40.peg, 596312.3.897_41.peg, 596312.3.896_42.peg